Glyoxylate and dicarboxylate metabolism in Rothia dentocariosa
Subsystem of 2047.689 (emmamglass/PATHGENN), a genome-scale metabolic model of Rothia dentocariosa. It holds 8 reactions and 18 genes.
The model file names no subsystems; reactions are grouped by the subsystem or pathway that their identifiers have in BiGG, VMH, KEGG or MetaCyc, so a group may be only a fragment of its pathway.
Gene identifiers with a prefix, such as luo:HHL09_18700, appear to be sequence matches in KEGG and can belong to other species.

1. Phosphoglycolate Phosphatase, Glyoxysomal, EC 3.1.3.18
   H2O + 2-Phosphoglycolate -> Phosphate + Glycolate  (cytosol)
   Genes: luo:HHL09_18700 or cter:A606_04300

2. (S)-2-Hydroxy-Acid Oxidase, EC 1.1.3.15
   O2 + Glycolate -> H2O2 + Glyoxalate  (cytosol)
   Genes: pak:HMPREF0675_3844 or dsa:Desal_2571

3. Glycolate dehydrogenase (NAD), EC 1.1.1.26, 1.1.1.29, 1.1.99.14
   NAD + Glycolate <-> NADH + Glyoxalate + H+  (cytosol)
   Genes: kro:BVG79_p1000110

4. (3R)-3-Hydroxybutanoyl-CoA hydro-lyase, EC 4.2.1.55
   (R)-3-Hydroxybutanoyl-CoA <-> Crotonyl-CoA + H2O  (cytosol)
   Genes: mxa:MXAN_3019

5. Formyltetrahydrofolate Hydrolase, EC 3.5.1.10
   H2O + 10-Formyltetrahydrofolate <-> Formate + H+ + Tetrahydrofolate  (cytosol)
   Genes: hdl:HALDL1_14705

6. Nad+ Oxidoreductase, EC 1.17.1.9, 1.2.1.2
   NAD + Formate -> NADH + CO2  (cytosol)
   Genes: ave:Arcve_0720

7. Aminomethyltransferase, EC 1.4.4.2, 1.8.1.4, 2.1.2.10
   NAD + Glycine + Tetrahydrofolate <-> NADH + CO2 + NH3 + 5-10-Methylenetetrahydrofolate  (cytosol)
   Genes: rdn:HMPREF0733_10319 or naj:B1756_10535 or rdn:HMPREF0733_10005 or cthm:CFE_2278 or mac:MA_1652 or rdn:HMPREF0733_10318 or rdn:HMPREF0733_11648 or tte:TTE1674

8. CAT, EC 1.11.1.21, 1.11.1.6
   2 H2O2 -> 2 H2O + O2  (cytosol)
   Genes: rsa:RSal33209_0845 or rdn:HMPREF0733_10397

Genes: luo:HHL09_18700, cter:A606_04300, pak:HMPREF0675_3844, dsa:Desal_2571, rdn:HMPREF0733_10319, naj:B1756_10535, rdn:HMPREF0733_10005, cthm:CFE_2278, mac:MA_1652, rdn:HMPREF0733_10318, rdn:HMPREF0733_11648, tte:TTE1674, ave:Arcve_0720, mxa:MXAN_3019, hdl:HALDL1_14705, kro:BVG79_p1000110, rsa:RSal33209_0845, rdn:HMPREF0733_10397